Organism: Escherichia coli K-12 MG1655
Source: ECMDB

Reactions of these enzymes among the pathway's metabolites:
1. Dihydroxyacetone phosphate + Hydrogen Ion + NADPH => NADP + Glycerol 3-phosphate; enzyme: Glycerol-3-phosphate dehydrogenase [NAD(P)+] (gpsA)
2. DG(19:1(9Z)/18:1(9Z)/0:0) + Hydrogen Ion + Cytidine triphosphate => Pyrophosphate + CDP-DG(19:1(9Z)/18:1(9Z)); enzyme: Phosphatidate cytidylyltransferase (cdsA)
3. CDP-DG(19:1(9Z)/18:1(9Z)) + Glycerol 3-phosphate => PGP(16:0/16:0) + Cytidine monophosphate + Hydrogen Ion; enzyme: CDP-diacylglycerol--glycerol-3-phosphate 3-phosphatidyltransferase (pgsA)
4. CDP-DG(19:1(9Z)/18:1(9Z)) + L-Serine => PS(16:0/18:0) + Cytidine monophosphate + Hydrogen Ion; enzyme: CDP-diacylglycerol--serine O-phosphatidyltransferase (pssA)

Proteins:
1-acyl-sn-glycerol-3-phosphate acyltransferase (plsC, b3018, P26647); Acyl carrier protein (acpP, b1094, P0A6A8); CDP-diacylglycerol--glycerol-3-phosphate 3-phosphatidyltransferase (pgsA, b1912, P0ABF8); CDP-diacylglycerol--serine O-phosphatidyltransferase (pssA, b2585, P23830); Cardiolipin synthase C (clsC, b1046, P75919); Glycerol-3-phosphate acyltransferase (plsB, b4041, P0A7A7); Glycerol-3-phosphate dehydrogenase [NAD(P)+] (gpsA, b3608, P0A6S7); Phosphatidate cytidylyltransferase (cdsA, b0175, P0ABG1); Phosphatidylglycerophosphatase A (pgpA, b0418, P18200); Phosphatidylglycerophosphatase B (pgpB, b1278, P0A924); Phosphatidylserine decarboxylase proenzyme (psd, b4160, P0A8K1)

Metabolites:
CDP-DG(19:1(9Z)/18:1(9Z)); CL(16:1(9Z)/17:0cycw7c/19:0cycv8c/19:0cycv8c); Carbon dioxide; Coenzyme A; Cytidine monophosphate; Cytidine triphosphate; DG(19:1(9Z)/18:1(9Z)/0:0); Dihydroxyacetone phosphate; Ethanolamine; Glycerol 3-phosphate; Hydrogen ion; L-Serine; LPA(18:1(9Z)/0:0); NADP; NADPH; Octadecenoyl-CoA (N-C18:1CoA); PE(17:0cycw7c/19:iso); PG(16:1(9Z)/19:iso); PGP(16:0/16:0); PGP(18:0/18:0); PS(16:0/18:0); PS(17:0cycw7c/19:iso); Phosphate; Pyrophosphate; Stearoyl-CoA; Water

Pathway: phospholipid biosynthesis CL(16:1(9Z)/17:0cycw7c/19:0cycv8c/19:0cycv8c) (PW001570)